One subsystem of AGORA2 Escherichia coli DEC13B, a genome-scale metabolic model of Escherichia coli DEC13B, version 2.01: 34 reactions and 66 genes.

1. L-Citramalyl-CoA hydro-lyase
   (3S)-citramalyl-CoA(5-) <=> H2O + itaconyl-CoA(5-)  (cytosol)
   Genes: BE67_RS04010

2. aldehyde dehydrogenase (aminoacetaldehyde, nad[c]), EC 1.2.1.3
   Aminoacetaldehyde + H2O + NAD+ <=> Glycine + 2 H+ + NADH  (cytosol)
   Genes: WP_000153502.1 or WP_000183978.1 or WP_001075690.1

3. (R)-Acetoin racemase
   (R)-Acetoin <=> (S)-Acetoin  (cytosol)
   Genes: BE67_RS05585 or WP_000816280.1

4. 2-Oxogluterate synthase, EC 1.2.4.2, 1.8.1.4, 2.3.1.61
   CO2 + NADH + Succinyl-CoA => 2-Oxoglutarate + CoA + NAD+  (cytosol)
   Genes: BE67_RS18325 or BE67_RS18320

5. alcohol dehydrogenase (glycerol), EC 1.1.1.1
   D-Glyceraldehyde + H+ + NADH <=> Glycerol + NAD+  (cytosol)
   Genes: (BE67_RS03065 or WP_000737353.1 or BE67_RS20105 or BE67_RS15955 or WP_001345756.1 or BE67_RS00850 or BE67_RS04530) or WP_001058807.1

6. Alcohol Dehydrogenase (L-Lactaldehyde), EC 1.1.1.21, 1.1.1.6
   (S)-lactaldehyde + NAD+ => H+ + methylglyoxal + NADH  (cytosol)
   Genes: WP_001058807.1

7. Lactoylglutathione Lyase, EC 4.4.1.5
   Reduced glutathione + methylglyoxal => (R)-S-lactoylglutathionate(1-)  (cytosol)
   Genes: BE67_RS14495 or WP_001237796.1

8. Hydroxyacylglutathione Hydrolase, EC 3.1.2.6
   H2O + (R)-S-lactoylglutathionate(1-) => Reduced glutathione + H+ + D-lactate  (cytosol)
   Genes: BE67_RS20570 or WP_001052751.1

9. D-Lactate dehydrogenase irreversible, EC 1.1.2.4, 1.1.2.5
   2 Ferricytochrome c + D-lactate => 2 Ferrocytochrome C + 2 H+ + Pyruvate  (cytosol)
   Genes: WP_000097369.1 or BE67_RS11900

10. 2-aceto-2-hydroxybutanoate synthase, EC 2.2.1.6
   2-Oxobutanoate + H+ + Pyruvate => (S)-2-Aceto-2-hydroxybutanoate + CO2  (cytosol)
   Genes: WP_000168480.1

11. 4-hydroxy-2-oxohexanoate pyruvate-lyase (propanal-forming)
   Propanal + Pyruvate <=> 4-Hydroxy-2-oxohexanoate  (cytosol)
   Genes: WP_001013499.1 or BE67_RS19980

12. D-Lactate Dehydrogenase, EC 1.1.1.28
   D-lactate + NAD+ <=> H+ + NADH + Pyruvate  (cytosol)
   Genes: (BE67_RS11900 or WP_000097369.1) or (BE67_RS11900 or WP_000097369.1)

13. pyruvate formate lyase, EC 2.3.1.54
   CoA + Pyruvate => Acetyl-CoA + Formate  (cytosol)
   Genes: (BE67_RS24570 or BE67_RS17445 or BE67_RS06805 or BE67_RS02495 or BE67_RS17835) or (BE67_RS17450 or BE67_RS17830 or BE67_RS02490)

14. acetaldehyde dehydrogenase (acetylating), EC 1.2.1.10
   Acetaldehyde + CoA + NAD+ <=> Acetyl-CoA + H+ + NADH  (cytosol)
   Genes: BE67_RS10315 or BE67_RS15955 or WP_000044315.1

15. Acetyl-CoA:carbon-dioxide ligase (ADP-forming), EC 6.4.1.2
   Acetyl-CoA + Carboxybiotin-carboxyl-carrier protein => Holocarboxylase (biotin covalent bound to Lys residue of apoC) + Malonyl-CoA  (cytosol)
   Genes: BE67_RS11015 and BE67_RS20735

16. phosphotransacetylase, EC 2.3.1.8
   Acetyl-CoA + phosphate <=> Acetyl phosphate + CoA  (cytosol)
   Genes: WP_000086722.1 or BE67_RS11110

17. acetate kinase, EC 2.7.2.1
   Acetate + ATP <=> Acetyl phosphate + ADP  (cytosol)
   Genes: (BE67_RS11115 or WP_000095707.1 or BE67_RS06800) or (BE67_RS06800 or WP_001297162.1)

18. acylphosphatase (2), EC 3.6.1.7
   Acetyl phosphate + H2O => Acetate + H+ + phosphate  (cytosol)
   Genes: BE67_RS17130

19. Pyrophosphate:acetate phosphotransferase
   Acetate + Diphosphate => Acetyl phosphate + phosphate  (cytosol)
   Genes: BE67_RS19185 or BE67_RS20140 or WP_000855355.1 or WP_000661649.1

20. Formate-hydrogen lyase, EC 1.2.1.2, 1.12.1.2
   Formate + H+ => CO2 + Hydrogen  (cytosol)

21. pyruvate oxidase, EC 1.2.2.2
   H2O + Pyruvate + Ubiquinone-8 => Acetate + CO2 + Ubiquinol-8  (cytosol)
   Genes: BE67_RS17605

22. pyruvate oxidase, EC 1.2.3.3
   H+ + O2 + phosphate + Pyruvate => Acetyl phosphate + CO2 + Hydrogen peroxide  (cytosol)
   Genes: WP_000815362.1

23. D-lactate dehydrogenase, EC 1.1.2.4
   D-lactate + Ubiquinone-8 => Pyruvate + Ubiquinol-8  (cytosol)
   Genes: BE67_RS11900 or WP_000097369.1

24. Lactaldehyde Dehydrogenase, EC 1.2.1.22
   H2O + (S)-lactaldehyde + NAD+ => 2 H+ + L-lactate + NADH  (cytosol)
   Genes: BE67_RS04535

25. S lactate acetaldehyde lyase formate forming
   L-lactate => Acetaldehyde + Formate  (cytosol)
   Genes: BE67_RS00410

26. L-Lactate dehydrogenase, irreversible
   2 Ferricytochrome c + L-lactate => 2 Ferrocytochrome C + 2 H+ + Pyruvate  (cytosol)
   Genes: BE67_RS04430

27. L-Lactate dehydrogenase (ubiquinone), EC 1.1.2.3
   L-lactate + Ubiquinone-8 => Pyruvate + Ubiquinol-8  (cytosol)
   Genes: BE67_RS04430

28. L-Lactate dehydrogenase (menaquinone), EC 1.1.2.3
   L-lactate + Menaquinone 8 => Menaquinol 8 + Pyruvate  (cytosol)
   Genes: BE67_RS04430

29. Lactaldehyde reductase (glycolaldehyde)
   glycolaldehyde + H+ + NADH <=> 1,2-Ethanediol + NAD+  (cytosol)
   Genes: BE67_RS08545 or WP_000013588.1

30. Malic Enzyme (NADP), EC 1.1.1.40
   L-malate + NADP+ => CO2 + NADPH + Pyruvate  (cytosol)
   Genes: BE67_RS10275 or WP_000342618.1

31. Dihydroxyacetone phosphotransferase, EC 2.7.1.121
   glycerone + Phosphoenolpyruvate => Dihydroxyacetone phosphate + Pyruvate  (cytosol)
   Genes: BE67_RS16160 or BE67_RS16160 or BE67_RS16160 or BE67_RS16155 or BE67_RS16160 or BE67_RS16150

32. Methylglyoxal Synthase, EC 4.2.3.3
   Dihydroxyacetone phosphate => methylglyoxal + phosphate  (cytosol)
   Genes: BE67_RS17155 or WP_000424181.1

33. phosphoenolpyruvate carboxylase, EC 4.1.1.31
   CO2 + H2O + Phosphoenolpyruvate => H+ + Oxaloacetate + phosphate  (cytosol)
   Genes: BE67_RS02470 or WP_001005579.1

34. Pyrophosphate:oxaloacetate carboxy-lyase (transphosphorylating)
   Oxaloacetate + Diphosphate => CO2 + Phosphoenolpyruvate + phosphate  (cytosol)
   Genes: WP_000122058.1 or BE67_RS07970

Subsystem: Pyruvate metabolism